Transport, extracellular in Clostridium clostridioforme 90A4 (part 1 of 4)
Subsystem of AGORA2 Clostridium clostridioforme 90A4, a genome-scale metabolic model of Clostridium clostridioforme 90A4, version 2.01. It holds 487 reactions and 306 genes.

1. Glucuronate transport in via proton symport (in),1-hydroxy S-ibuprofen-glucuronide
   1-hydroxy S-ibuprofen-glucuronide [extracellular space] + proton [extracellular space] => 1-hydroxy S-ibuprofen-glucuronide [cytosol] + proton [cytosol]

2. beta-glucuronidase reaction product export,1-hydroxy S-ibuprofen
   1-hydroxy S-ibuprofen [cytosol] => 1-hydroxy S-ibuprofen [extracellular space]

3. Glucuronate transport in via proton symport 1-OH-midazolam-glucuronide
   1-OH-midazolam-glucuronide [extracellular space] + proton [extracellular space] => 1-OH-midazolam-glucuronide [cytosol] + proton [cytosol]

4. beta-glucuronidase reaction product export 1-OH-midazolam
   1-OH-midazolam [cytosol] => 1-OH-midazolam [extracellular space]

5. Glucuronate transport in via proton symport 2-hydroxy-atorvastatin-acyl-glucuronide
   2-hydroxy-atorvastatin-acyl-glucuronide [extracellular space] + proton [extracellular space] => 2-hydroxy-atorvastatin-acyl-glucuronide [cytosol] + proton [cytosol]

6. beta-glucuronidase reaction product export 2-hydroxy-atorvastatin-acid / ortho-hydroxy-atorvastatin acid
   2-hydroxy-atorvastatin-acid / ortho-hydroxy-atorvastatin acid [cytosol] => 2-hydroxy-atorvastatin-acid / ortho-hydroxy-atorvastatin acid [extracellular space]

7. Glucuronate transport in via proton symport 2-hydroxy-atorvastatin-lactone-glucuronide
   2-hydroxy-atorvastatin-lactone-glucuronide [extracellular space] + proton [extracellular space] => 2-hydroxy-atorvastatin-lactone-glucuronide [cytosol] + proton [cytosol]

8. beta-glucuronidase reaction product export 2-hydroxy-atorvastatin-lactone / ortho-hydroxy-atorvastatin lactone
   2-hydroxy-atorvastatin-lactone / ortho-hydroxy-atorvastatin lactone [cytosol] => 2-hydroxy-atorvastatin-lactone / ortho-hydroxy-atorvastatin lactone [extracellular space]

9. Glucuronate transport in via proton symport (in),2-hydroxy S-ibuprofen-glucuronide
   2-hydroxy S-ibuprofen-glucuronide [extracellular space] + proton [extracellular space] => 2-hydroxy S-ibuprofen-glucuronide [cytosol] + proton [cytosol]

10. beta-glucuronidase reaction product export,2-hydroxy-S-ibuprofen
   2-hydroxy-S-ibuprofen [cytosol] => 2-hydroxy-S-ibuprofen [extracellular space]

11. Glucuronate transport in via proton symport 2-Hydroxy Carbamazepine Glucuronide
   2-Hydroxy Carbamazepine Glucuronide [extracellular space] + proton [extracellular space] => 2-Hydroxy Carbamazepine Glucuronide [cytosol] + proton [cytosol]

12. beta-glucuronidase reaction product export 2-Hydroxycarbamazepine
   2-Hydroxycarbamazepine [cytosol] => 2-Hydroxycarbamazepine [extracellular space]

13. Glucuronate transport in via proton symport 2-Hydroxymetronidazole Glucuronide
   2-Hydroxymetronidazole Glucuronide [extracellular space] + proton [extracellular space] => 2-Hydroxymetronidazole Glucuronide [cytosol] + proton [cytosol]

14. beta-glucuronidase reaction product export 2-Hydroxymetronidazole
   2-Hydroxymetronidazole [cytosol] => 2-Hydroxymetronidazole [extracellular space]

15. Glucuronate transport in via proton symport (in),3-hydroxy S-ibuprofen-glucuronide
   3-hydroxy S-ibuprofen-glucuronide [extracellular space] + proton [extracellular space] => 3-hydroxy S-ibuprofen-glucuronide [cytosol] + proton [cytosol]

16. beta-glucuronidase reaction product export,3-hydroxy S-ibuprofen
   3-hydroxy S-ibuprofen [cytosol] => 3-hydroxy S-ibuprofen [extracellular space]

17. beta-glucuronidase reaction product export 3-methoxy-acetaminophen
   3-methoxy-acetaminophen [cytosol] => 3-methoxy-acetaminophen [extracellular space]

18. Glucuronate transport in via proton symport 3-Hydroxy Carbamazepine Glucuronide
   3-Hydroxy Carbamazepine Glucuronide [extracellular space] + proton [extracellular space] => 3-Hydroxy Carbamazepine Glucuronide [cytosol] + proton [cytosol]

19. beta-glucuronidase reaction product export 3-Hydroxycarbamazepine
   3-Hydroxycarbamazepine [cytosol] => 3-Hydroxycarbamazepine [extracellular space]

20. Glucuronate transport in via proton symport 3-Hydroxydesloratadine Glucuronide
   3-Hydroxydesloratadine Glucuronide [extracellular space] + proton [extracellular space] => 3-Hydroxydesloratadine Glucuronide [cytosol] + proton [cytosol]

21. beta-glucuronidase reaction product export 3-Hydroxydesloratadine
   3-Hydroxydesloratadine [cytosol] => 3-Hydroxydesloratadine [extracellular space]

22. Glucuronate transport in via proton symport 3-Hydroxy N-Desethylamiodarone Glucuronide (3-Hydroxy_MDEA_Glc) (M15)
   3-Hydroxy N-Desethylamiodarone Glucuronide (3-Hydroxy_MDEA_Glc) (M15) [extracellular space] + proton [extracellular space] => 3-Hydroxy N-Desethylamiodarone Glucuronide (3-Hydroxy_MDEA_Glc) (M15) [cytosol] + proton [cytosol]

23. beta-glucuronidase reaction product export 3-Hydroxy N-Desethylamiodarone (3-Hydroxy_MDEA) (M8)
   3-Hydroxy N-Desethylamiodarone (3-Hydroxy_MDEA) (M8) [cytosol] => 3-Hydroxy N-Desethylamiodarone (3-Hydroxy_MDEA) (M8) [extracellular space]

24. Glucuronate transport in via proton symport 3-Hydroxymorphinan O-Glucuronide
   3-Hydroxymorphinan O-Glucuronide [extracellular space] + proton [extracellular space] => 3-Hydroxymorphinan O-Glucuronide [cytosol] + proton [cytosol]

25. beta-glucuronidase reaction product export 3-Hydroxymorphinan
   3-Hydroxymorphinan [cytosol] => 3-Hydroxymorphinan [extracellular space]

26. Glucuronate transport in via proton symport 4-Dehydroxytempol 1-O-Glucuronide
   4-Dehydroxytempol 1-O-Glucuronide [extracellular space] + proton [extracellular space] => 4-Dehydroxytempol 1-O-Glucuronide [cytosol] + proton [cytosol]

27. beta-glucuronidase reaction product export 4-Dehydroxytempol
   4-Dehydroxytempol [cytosol] => 4-Dehydroxytempol [extracellular space]

28. Glucuronate transport in via proton symport 4-OH-midazolam-glucuronide
   4-OH-midazolam-glucuronide [extracellular space] + proton [extracellular space] => 4-OH-midazolam-glucuronide [cytosol] + proton [cytosol]

29. beta-glucuronidase reaction product export 4-OH-midazolam
   4-OH-midazolam [cytosol] => 4-OH-midazolam [extracellular space]

30. Glucuronate transport in via proton symport 4-Hydroxydiclofenac Glucuronide
   4-Hydroxydiclofenac Glucuronide [extracellular space] + proton [extracellular space] => 4-Hydroxydiclofenac Glucuronide [cytosol] + proton [cytosol]

31. beta-glucuronidase reaction product export 4-Hydroxydiclofenac
   4-Hydroxydiclofenac [cytosol] => 4-Hydroxydiclofenac [extracellular space]

32. Glucuronate transport in via proton symport 4-Hydroxybenzyl Ketoprofen Glucuronide
   4-Hydroxybenzyl Ketoprofen Glucuronide [extracellular space] + proton [extracellular space] => 4-Hydroxybenzyl Ketoprofen Glucuronide [cytosol] + proton [cytosol]

33. beta-glucuronidase reaction product export 4-Hydroxybenzyl Ketoprofen
   4-Hydroxybenzyl Ketoprofen [cytosol] => 4-Hydroxybenzyl Ketoprofen [extracellular space]

34. Glucuronate transport in via proton symport 4-Hydroxy Levamisole Glucuronide
   4-Hydroxy Levamisole Glucuronide [extracellular space] + proton [extracellular space] => 4-Hydroxy Levamisole Glucuronide [cytosol] + proton [cytosol]

35. beta-glucuronidase reaction product export 4-Hydroxy Levamisole (M1)
   4-Hydroxy Levamisole (M1) [cytosol] => 4-Hydroxy Levamisole (M1) [extracellular space]

36. Glucuronate transport in via proton symport 4-Hydroxymethamphetamine Glucuronide
   4-Hydroxymethamphetamine Glucuronide [extracellular space] + proton [extracellular space] => 4-Hydroxymethamphetamine Glucuronide [cytosol] + proton [cytosol]

37. beta-glucuronidase reaction product export 4-Hydroxymethamphetamine
   4-Hydroxymethamphetamine [cytosol] => 4-Hydroxymethamphetamine [extracellular space]

38. Glucuronate transport in via proton symport 4-Hydroxypropranolol Glucuronide
   4-Hydroxypropranolol Glucuronide [extracellular space] + proton [extracellular space] => 4-Hydroxypropranolol Glucuronide [cytosol] + proton [cytosol]

39. beta-glucuronidase reaction product export 4-Hydroxypropanolol
   4-Hydroxypropanolol [cytosol] => 4-Hydroxypropanolol [extracellular space]

40. Glucuronate transport in via proton symport 4-Hydroxy Triazolam Glucuronide
   4-Hydroxy Triazolam Glucuronide [extracellular space] + proton [extracellular space] => 4-Hydroxy Triazolam Glucuronide [cytosol] + proton [cytosol]

41. beta-glucuronidase reaction product export 4-Hydroxytriazolam
   4-Hydroxytriazolam [cytosol] => 4-Hydroxytriazolam [extracellular space]

42. Glucuronate transport in via proton symport 4-Hydroxyvoriconazole Glucuronide
   4-Hydroxyvoriconazole Glucuronide [extracellular space] + proton [extracellular space] => 4-Hydroxyvoriconazole Glucuronide [cytosol] + proton [cytosol]

43. beta-glucuronidase reaction product export 4-Hydroxyvoriconazole
   4-Hydroxyvoriconazole [cytosol] => 4-Hydroxyvoriconazole [extracellular space]

44. Glucuronate transport in via proton symport 5-hydroxy-fluvastatin-glucuronide
   5-hydroxy-fluvastatin-glucuronide [extracellular space] + proton [extracellular space] => 5-hydroxy-fluvastatin-glucuronide [cytosol] + proton [cytosol]

45. beta-glucuronidase reaction product export 5-hydroxy-fluvastatin
   5-hydroxy-fluvastatin [cytosol] => 5-hydroxy-fluvastatin [extracellular space]

46. Glucuronate transport in via proton symport 5-Hydroxy-Sulfapyridine-O-Glucuronide
   5-Hydroxy-Sulfapyridine-O-Glucuronide [extracellular space] + proton [extracellular space] => 5-Hydroxy-Sulfapyridine-O-Glucuronide [cytosol] + proton [cytosol]

47. beta-glucuronidase reaction product export 5-Hydroxy-Sulfapyridine
   5-Hydroxy-Sulfapyridine [cytosol] => 5-Hydroxy-Sulfapyridine [extracellular space]

48. Glucuronate transport in via proton symport 6-beta-OH-gliclazide-glucuronide
   6-beta-OH-gliclazide-glucuronide [extracellular space] + proton [extracellular space] => 6-beta-OH-gliclazide-glucuronide [cytosol] + proton [cytosol]

49. beta-glucuronidase reaction product export 6-beta-OH-gliclazide
   6-beta-OH-gliclazide [cytosol] => 6-beta-OH-gliclazide [extracellular space]

50. Glucuronate transport in via proton symport 6-hydroxy-fluvastatin-glucuronide
   6-hydroxy-fluvastatin-glucuronide [extracellular space] + proton [extracellular space] => 6-hydroxy-fluvastatin-glucuronide [cytosol] + proton [cytosol]

51. beta-glucuronidase reaction product export 6-hydroxy-fluvastatin
   6-hydroxy-fluvastatin [cytosol] => 6-hydroxy-fluvastatin [extracellular space]

52. Glucuronate transport in via proton symport (in),7-beta-OH-gliclazide-glucuronide
   7-beta-OH-gliclazide-glucuronide [extracellular space] + proton [extracellular space] => 7-beta-OH-gliclazide-glucuronide [cytosol] + proton [cytosol]

53. beta-glucuronidase reaction product export,7-beta-OH-gliclazide
   7-beta-OH-gliclazide [cytosol] => 7-beta-OH-gliclazide [extracellular space]

54. Glucuronate transport in via proton symport 7-hydroxy-Efavirenz Glucuronide
   7-hydroxy-Efavirenz Glucuronide [extracellular space] + proton [extracellular space] => 7-hydroxy-Efavirenz Glucuronide [cytosol] + proton [cytosol]

55. beta-glucuronidase reaction product export 7-hydroxy-Efavirenz
   7-hydroxy-Efavirenz [cytosol] => 7-hydroxy-Efavirenz [extracellular space]

56. Glucuronate transport in via proton symport 8 14-Dihydroxyefavirenz Glucuronide
   8,14-Dihydroxyefavirenz Glucuronide [extracellular space] + proton [extracellular space] => 8,14-Dihydroxyefavirenz Glucuronide [cytosol] + proton [cytosol]

57. beta-glucuronidase reaction product export 8 14-Dihydroxyefavirenz
   8,14-Dihydroxyefavirenz [cytosol] => 8,14-Dihydroxyefavirenz [extracellular space]

58. Glucuronate transport in via proton symport 8-hydroxy-Efavirenz Glucuronide
   8-hydroxy-Efavirenz Glucuronide [extracellular space] + proton [extracellular space] => 8-hydroxy-Efavirenz Glucuronide [cytosol] + proton [cytosol]

59. beta-glucuronidase reaction product export 8-hydroxy-Efavirenz
   8-hydroxy-Efavirenz [cytosol] => 8-hydroxy-Efavirenz [extracellular space]

60. Acetaldehyde Reversible Transport
   Acetaldehyde [extracellular space] <=> Acetaldehyde [cytosol]

61. N-Acetyl-D-glucosamine transport via PEP:Pyr PTS, EC 2.7.1.69
   N-acetyl-D-glucosamine [extracellular space] + Phosphoenolpyruvate [cytosol] => N-acetyl-D-glucosamine 6-phosphate(2-) [cytosol] + Pyruvate [cytosol]
   Genes: HMPREF1081_RS13890 and unknown gene and HMPREF1081_RS13915 and HMPREF1081_RS13890

62. Glucuronate transport in via proton symport Acetaminophen glucuronide
   Acetaminophen glucuronide [extracellular space] + proton [extracellular space] => Acetaminophen glucuronide [cytosol] + proton [cytosol]

63. Glucuronate transport in via proton symport Acetaminophen Glucuronide
   Acetaminophen Glucuronide [extracellular space] + proton [extracellular space] => Acetaminophen Glucuronide [cytosol] + proton [cytosol]

64. beta-glucuronidase reaction product export Acetaminophen
   acetaminophen/ paracetamol [cytosol] => acetaminophen/ paracetamol [extracellular space]

65. Glucuronate transport in via proton symport Acetyl 4-Aminobenzoylglycine Glucuronide
   Acetyl 4-Aminobenzoylglycine Glucuronide [extracellular space] + proton [extracellular space] => Acetyl 4-Aminobenzoylglycine Glucuronide [cytosol] + proton [cytosol]

66. beta-glucuronidase reaction product export Acetyl 4-Aminobenzoylglycine
   Acetyl 4-Aminobenzoylglycine [cytosol] => Acetyl 4-Aminobenzoylglycine [extracellular space]

67. acetate transporter
   Acetate [extracellular space] <=> Acetate [cytosol]

68. Adenosylcobalamin transport via ABC system
   Adenosylcobalamin [extracellular space] + ATP [cytosol] + Water [cytosol] => Adenosylcobalamin [cytosol] + ADP [cytosol] + proton [cytosol] + hydrogenphosphate [cytosol]
   Genes: 999405.4.4098_55.peg or 999405.4.4193_55.peg or 999405.4.4194_56.peg or 999405.4.4195_54.peg

69. L-alanyl-L-aspartate transport via ABC system
   L-alanyl-L-aspartate [extracellular space] + ATP [cytosol] + Water [cytosol] => ADP [cytosol] + L-alanyl-L-aspartate [cytosol] + proton [cytosol] + hydrogenphosphate [cytosol]
   Genes: (HMPREF1081_RS16420 or HMPREF1081_RS28585 or HMPREF1081_RS25555 or HMPREF1081_RS23870 or HMPREF1081_RS28645 or HMPREF1081_RS16510 or HMPREF1081_RS19575) or (HMPREF1081_RS25545 or HMPREF1081_RS16430 or HMPREF1081_RS28575) or (HMPREF1081_RS25620 or HMPREF1081_RS28640 or HMPREF1081_RS25550 or HMPREF1081_RS16415 or HMPREF1081_RS19580 or HMPREF1081_RS16505 or HMPREF1081_RS28580 or HMPREF1081_RS23875) or (HMPREF1081_RS28625 or HMPREF1081_RS18445) or (HMPREF1081_RS25605 or HMPREF1081_RS25535 or HMPREF1081_RS16515 or HMPREF1081_RS19570 or HMPREF1081_RS23890 or HMPREF1081_RS28590 or HMPREF1081_RS26790 or HMPREF1081_RS16410)

70. L-alanyl-L-glutamine transport via ABC system
   L-alanyl-L-glutamine [extracellular space] + ATP [cytosol] + Water [cytosol] => ADP [cytosol] + L-alanyl-L-glutamine [cytosol] + proton [cytosol] + hydrogenphosphate [cytosol]
   Genes: (HMPREF1081_RS23870 or HMPREF1081_RS25555 or HMPREF1081_RS28585 or HMPREF1081_RS16420 or HMPREF1081_RS28645 or HMPREF1081_RS16510 or HMPREF1081_RS19575) or (HMPREF1081_RS28575 or HMPREF1081_RS25545 or HMPREF1081_RS16430) or (HMPREF1081_RS23875 or HMPREF1081_RS28580 or HMPREF1081_RS16505 or HMPREF1081_RS25620 or HMPREF1081_RS28640 or HMPREF1081_RS25550 or HMPREF1081_RS19580 or HMPREF1081_RS16415) or (HMPREF1081_RS28625 or HMPREF1081_RS18445) or (HMPREF1081_RS25605 or HMPREF1081_RS25535 or HMPREF1081_RS23890 or HMPREF1081_RS26790 or HMPREF1081_RS19570 or HMPREF1081_RS28590 or HMPREF1081_RS16515 or HMPREF1081_RS16410)

71. L-alanyl-L-glutamate transport via ABC system
   L-alanyl-L-glutamate [extracellular space] + ATP [cytosol] + Water [cytosol] => ADP [cytosol] + L-alanyl-L-glutamate [cytosol] + proton [cytosol] + hydrogenphosphate [cytosol]
   Genes: (HMPREF1081_RS16420 or HMPREF1081_RS28585 or HMPREF1081_RS25555 or HMPREF1081_RS23870 or HMPREF1081_RS19575 or HMPREF1081_RS16510 or HMPREF1081_RS28645) or (HMPREF1081_RS16430 or HMPREF1081_RS25545 or HMPREF1081_RS28575) or (HMPREF1081_RS25550 or HMPREF1081_RS28640 or HMPREF1081_RS25620 or HMPREF1081_RS16415 or HMPREF1081_RS19580 or HMPREF1081_RS16505 or HMPREF1081_RS23875 or HMPREF1081_RS28580) or (HMPREF1081_RS18445 or HMPREF1081_RS28625) or (HMPREF1081_RS16410 or HMPREF1081_RS23890 or HMPREF1081_RS28590 or HMPREF1081_RS26790 or HMPREF1081_RS19570 or HMPREF1081_RS16515 or HMPREF1081_RS25535 or HMPREF1081_RS25605)

72. L-alanylglycine transport via ABC system
   L-alanylglycine [extracellular space] + ATP [cytosol] + Water [cytosol] => ADP [cytosol] + L-alanylglycine [cytosol] + proton [cytosol] + hydrogenphosphate [cytosol]
   Genes: (HMPREF1081_RS16420 or HMPREF1081_RS28585 or HMPREF1081_RS25555 or HMPREF1081_RS23870 or HMPREF1081_RS28645 or HMPREF1081_RS16510 or HMPREF1081_RS19575) or (HMPREF1081_RS25545 or HMPREF1081_RS16430 or HMPREF1081_RS28575) or (HMPREF1081_RS16505 or HMPREF1081_RS28580 or HMPREF1081_RS23875 or HMPREF1081_RS25550 or HMPREF1081_RS28640 or HMPREF1081_RS25620 or HMPREF1081_RS19580 or HMPREF1081_RS16415) or (HMPREF1081_RS28625 or HMPREF1081_RS18445) or (HMPREF1081_RS25605 or HMPREF1081_RS25535 or HMPREF1081_RS19570 or HMPREF1081_RS26790 or HMPREF1081_RS28590 or HMPREF1081_RS23890 or HMPREF1081_RS16515 or HMPREF1081_RS16410)

73. L-alanyl-L-histidine transport via ABC system
   L-alanyl-L-histidine [extracellular space] + ATP [cytosol] + Water [cytosol] => ADP [cytosol] + L-alanyl-L-histidine [cytosol] + proton [cytosol] + hydrogenphosphate [cytosol]
   Genes: (HMPREF1081_RS28645 or HMPREF1081_RS16510 or HMPREF1081_RS19575 or HMPREF1081_RS23870 or HMPREF1081_RS16420 or HMPREF1081_RS28585 or HMPREF1081_RS25555) or (HMPREF1081_RS25545 or HMPREF1081_RS16430 or HMPREF1081_RS28575) or (HMPREF1081_RS16415 or HMPREF1081_RS28640 or HMPREF1081_RS25620 or HMPREF1081_RS25550 or HMPREF1081_RS19580 or HMPREF1081_RS16505 or HMPREF1081_RS23875 or HMPREF1081_RS28580) or (HMPREF1081_RS28625 or HMPREF1081_RS18445) or (HMPREF1081_RS16410 or HMPREF1081_RS16515 or HMPREF1081_RS19570 or HMPREF1081_RS23890 or HMPREF1081_RS26790 or HMPREF1081_RS28590 or HMPREF1081_RS25535 or HMPREF1081_RS25605)

74. L-alanyl-L-leucine transport via ABC system
   L-alanyl-L-leucine [extracellular space] + ATP [cytosol] + Water [cytosol] => ADP [cytosol] + L-alanyl-L-leucine [cytosol] + proton [cytosol] + hydrogenphosphate [cytosol]
   Genes: (HMPREF1081_RS25555 or HMPREF1081_RS28585 or HMPREF1081_RS16420 or HMPREF1081_RS23870 or HMPREF1081_RS28645 or HMPREF1081_RS19575 or HMPREF1081_RS16510) or (HMPREF1081_RS28575 or HMPREF1081_RS25545 or HMPREF1081_RS16430) or (HMPREF1081_RS25620 or HMPREF1081_RS28640 or HMPREF1081_RS25550 or HMPREF1081_RS16415 or HMPREF1081_RS19580 or HMPREF1081_RS16505 or HMPREF1081_RS23875 or HMPREF1081_RS28580) or (HMPREF1081_RS18445 or HMPREF1081_RS28625) or (HMPREF1081_RS16410 or HMPREF1081_RS19570 or HMPREF1081_RS23890 or HMPREF1081_RS28590 or HMPREF1081_RS26790 or HMPREF1081_RS16515 or HMPREF1081_RS25535 or HMPREF1081_RS25605)

75. L-alanyl-L-threonine transport via ABC system
   L-alanyl-L-threonine [extracellular space] + ATP [cytosol] + Water [cytosol] => ADP [cytosol] + L-alanyl-L-threonine [cytosol] + proton [cytosol] + hydrogenphosphate [cytosol]
   Genes: (HMPREF1081_RS19575 or HMPREF1081_RS16510 or HMPREF1081_RS28645 or HMPREF1081_RS23870 or HMPREF1081_RS16420 or HMPREF1081_RS28585 or HMPREF1081_RS25555) or (HMPREF1081_RS28575 or HMPREF1081_RS25545 or HMPREF1081_RS16430) or (HMPREF1081_RS28580 or HMPREF1081_RS23875 or HMPREF1081_RS16505 or HMPREF1081_RS28640 or HMPREF1081_RS16415 or HMPREF1081_RS25620 or HMPREF1081_RS25550 or HMPREF1081_RS19580) or (HMPREF1081_RS18445 or HMPREF1081_RS28625) or (HMPREF1081_RS25605 or HMPREF1081_RS25535 or HMPREF1081_RS16515 or HMPREF1081_RS23890 or HMPREF1081_RS28590 or HMPREF1081_RS19570 or HMPREF1081_RS26790 or HMPREF1081_RS16410)

76. Allatoin transport in via proton symport
   Allantoin [extracellular space] + proton [extracellular space] <=> Allantoin [cytosol] + proton [cytosol]
   Genes: HMPREF1081_RS24115

77. Glucuronate transport in via proton symport 4-Hydroxyalprazolam Glucuronide
   4-Hydroxyalprazolam Glucuronide [extracellular space] + proton [extracellular space] => 4-Hydroxyalprazolam Glucuronide [cytosol] + proton [cytosol]

78. beta-glucuronidase reaction product export 4-Hydroxyalprazolam
   4-Hydroxyalprazolam [cytosol] => 4-Hydroxyalprazolam [extracellular space]

79. Glucuronate transport in via proton symport Alpha-Hydroxyalprazolam Glucuronide
   Alpha-Hydroxyalprazolam Glucuronide [extracellular space] + proton [extracellular space] => Alpha-Hydroxyalprazolam Glucuronide [cytosol] + proton [cytosol]

80. beta-glucuronidase reaction product export Alpha-Hydroxyalprazolam
   Alpha-Hydroxyalprazolam [cytosol] => Alpha-Hydroxyalprazolam [extracellular space]

81. Glucuronate transport in via proton symport Desmethylalfentanil Glucuronide (AM14 Glucuronide)
   Desmethylalfentanil Glucuronide (AM14 Glucuronide) [extracellular space] + proton [extracellular space] => Desmethylalfentanil Glucuronide (AM14 Glucuronide) [cytosol] + proton [cytosol]

82. beta-glucuronidase reaction product export Desmethylalfentanil (AM14)
   Desmethylalfentanil (AM14) [cytosol] => Desmethylalfentanil (AM14) [extracellular space]

83. beta-glucuronidase reaction product export AM1c (cyclosporine)
   AM1c (cyclosporine) [cytosol] => AM1c (cyclosporine) [extracellular space]

84. Glucuronate transport in via proton symport AM1c-glucuronide (cyclosporine)
   AM1c-glucuronide (cyclosporine) [extracellular space] + proton [extracellular space] => AM1c-glucuronide (cyclosporine) [cytosol] + proton [cytosol]

85. Glucuronate transport in via proton symport N-(4-Hydroxyphenyl)Propanamide Glucuronide (AM5 Glucuronide)
   N-(4-Hydroxyphenyl)Propanamide Glucuronide (AM5 Glucuronide) [extracellular space] + proton [extracellular space] => N-(4-Hydroxyphenyl)Propanamide Glucuronide (AM5 Glucuronide) [cytosol] + proton [cytosol]

86. beta-glucuronidase reaction product export N-(4-Hydroxyphenyl)Propanamide (AM5)
   N-(4-Hydroxyphenyl)Propanamide (AM5) [cytosol] => N-(4-Hydroxyphenyl)Propanamide (AM5) [extracellular space]

87. Glucuronate transport in via proton symport Desmethylnoralfentanil Glucuronide (AM6 Glucuronide)
   Desmethylnoralfentanil Glucuronide (AM6 Glucuronide) [extracellular space] + proton [extracellular space] => Desmethylnoralfentanil Glucuronide (AM6 Glucuronide) [cytosol] + proton [cytosol]

88. beta-glucuronidase reaction product export Desmethylnoralfentanil (AM6)
   Desmethylnoralfentanil (AM6) [cytosol] => Desmethylnoralfentanil (AM6) [extracellular space]

89. Glucuronate transport in via proton symport Carboxylamiodarone Glucuronide (M19)
   Carboxylamiodarone Glucuronide (M19) [extracellular space] + proton [extracellular space] => Carboxylamiodarone Glucuronide (M19) [cytosol] + proton [cytosol]

90. beta-glucuronidase reaction product export Carboxylamiodarone (M12)
   Carboxylamiodarone (M12) [cytosol] => Carboxylamiodarone (M12) [extracellular space]

91. Glucuronate transport in via proton symport Amiodarone Glucuronide (M16)
   Amiodarone Glucuronide (M16) [extracellular space] + proton [extracellular space] => Amiodarone Glucuronide (M16) [cytosol] + proton [cytosol]

92. beta-glucuronidase reaction product export Amiodarone
   Amiodarone [cytosol] => Amiodarone [extracellular space]

93. Glucuronate transport in via proton symport Amantadine M6 Glucuronide
   Amantadine M6 Glucuronide [extracellular space] + proton [extracellular space] => Amantadine M6 Glucuronide [cytosol] + proton [cytosol]

94. beta-glucuronidase reaction product export Oxidation Product Of M3 M6
   Oxidation Product Of M3 M6 [cytosol] => Oxidation Product Of M3 M6 [extracellular space]

95. Glucuronate transport in via proton symport 4-Aminobenzoylglycine Glucuronide
   4-Aminobenzoylglycine Glucuronide [extracellular space] + proton [extracellular space] => 4-Aminobenzoylglycine Glucuronide [cytosol] + proton [cytosol]

96. beta-glucuronidase reaction product export 4-Aminobenzoylglycine
   4-Aminobenzoylglycine [cytosol] => 4-Aminobenzoylglycine [extracellular space]

97. arbutin transport via PEP:Pyr PTS
   Arbutin [extracellular space] + Phosphoenolpyruvate [cytosol] => Arbutin 6-phosphate [cytosol] + Pyruvate [cytosol]
   Genes: (HMPREF1081_RS14360 or HMPREF1081_RS25955 or HMPREF1081_RS13900 or HMPREF1081_RS05065) and (HMPREF1081_RS14360 or HMPREF1081_RS25955 or HMPREF1081_RS13900 or HMPREF1081_RS05065) and HMPREF1081_RS13915 and unknown gene and (HMPREF1081_RS05065 or HMPREF1081_RS14360 or HMPREF1081_RS13900 or HMPREF1081_RS25955)

98. L-arabinose transport via ABC system, EC 3.6.3.17
   L-arabinose [extracellular space] + ATP [cytosol] + Water [cytosol] => ADP [cytosol] + L-arabinose [cytosol] + proton [cytosol] + hydrogenphosphate [cytosol]
   Genes: (HMPREF1081_RS19815 and HMPREF1081_RS09910 and (HMPREF1081_RS19820 or HMPREF1081_RS09905 or HMPREF1081_RS27695 or HMPREF1081_RS28265)) or (HMPREF1081_RS19180 or HMPREF1081_RS15725) or (HMPREF1081_RS24780 or HMPREF1081_RS03505) or (HMPREF1081_RS03510 or HMPREF1081_RS24775) or (HMPREF1081_RS24770 or HMPREF1081_RS03515)

99. arsenobetaine transport in via proton symport
   Arsenobetaine [extracellular space] + proton [extracellular space] <=> Arsenobetaine [cytosol] + proton [cytosol]
   Genes: HMPREF1081_RS17045 or HMPREF1081_RS06475

100. beta-glucuronidase reaction product export atorvastatin-acid
   atorvastatin-acid [cytosol] => atorvastatin-acid [extracellular space]

101. Glucuronate transport in via proton symport atorvastatin-acyl-glucuronide / G2
   atorvastatin-acyl-glucuronide / G2 [extracellular space] + proton [extracellular space] => atorvastatin-acyl-glucuronide / G2 [cytosol] + proton [cytosol]

102. Glucuronate transport in via proton symport atorvastatin-ether-glucuronide -G1
   atorvastatin-ether-glucuronide -G1 [extracellular space] + proton [extracellular space] => atorvastatin-ether-glucuronide -G1 [cytosol] + proton [cytosol]

103. Glucuronate transport in via proton symport atorvastatin-lactone-ether-glucuronide / G3
   atorvastatin-lactone-ether-glucuronide / G3 [extracellular space] + proton [extracellular space] => atorvastatin-lactone-ether-glucuronide / G3 [cytosol] + proton [cytosol]

104. beta-glucuronidase reaction product export atorvastatin-lactone
   atorvastatin-lactone [cytosol] => atorvastatin-lactone [extracellular space]

105. Glucuronate transport in via proton symport Bis-(P-Hydroxy-Phenyl)-Pyridyl-2-Methane Glucuronide
   Bis-(P-Hydroxy-Phenyl)-Pyridyl-2-Methane Glucuronide [extracellular space] + proton [extracellular space] => Bis-(P-Hydroxy-Phenyl)-Pyridyl-2-Methane Glucuronide [cytosol] + proton [cytosol]

106. beta-glucuronidase reaction product export (Bis-(P-Hydroxyphenyl)-Pyridyl-2-Methane
   (Bis-(P-Hydroxyphenyl)-Pyridyl-2-Methane [cytosol] => (Bis-(P-Hydroxyphenyl)-Pyridyl-2-Methane [extracellular space]

107. beta-glucuronidase reaction product export BILR 355
   BILR 355 [cytosol] => BILR 355 [extracellular space]

108. Glucuronate transport in via proton symport BILR M10
   BILR M10 [extracellular space] + proton [extracellular space] => BILR M10 [cytosol] + proton [cytosol]

109. Glucuronate transport in via proton symport BILR M12
   BILR M12 [extracellular space] + proton [extracellular space] => BILR M12 [cytosol] + proton [cytosol]

110. beta-glucuronidase reaction product export BILR M14
   BILR M14 [cytosol] => BILR M14 [extracellular space]

111. Glucuronate transport in via proton symport BILR M15
   BILR M15 [extracellular space] + proton [extracellular space] => BILR M15 [cytosol] + proton [cytosol]

112. Glucuronate transport in via proton symport BILR M16
   BILR M16 [extracellular space] + proton [extracellular space] => BILR M16 [cytosol] + proton [cytosol]

113. beta-glucuronidase reaction product export BILR M7
   BILR M7 [cytosol] => BILR M7 [extracellular space]

114. Glucuronate transport in via proton symport Bosentan Glucuronide
   Bosentan Glucuronide [extracellular space] + proton [extracellular space] => Bosentan Glucuronide [cytosol] + proton [cytosol]

115. beta-glucuronidase reaction product export Bosentan
   Bosentan [cytosol] => Bosentan [extracellular space]

116. Biotin transport via ABC system
   ATP [cytosol] + Biotin [extracellular space] + Water [cytosol] => ADP [cytosol] + Biotin [cytosol] + proton [cytosol] + hydrogenphosphate [cytosol]
   Genes: 999405.4.2766_16.peg or 999405.4.4860_16.peg

117. butanesulfonate transport via ABC system
   ATP [cytosol] + butanesulfonate [extracellular space] + Water [cytosol] => ADP [cytosol] + butanesulfonate [cytosol] + proton [cytosol] + hydrogenphosphate [cytosol]
   Genes: HMPREF1081_RS01015 and HMPREF1081_RS01020 and HMPREF1081_RS18430

118. Glucuronate transport in via proton symport Benzoic Acid Glucuronide
   Benzoic Acid Glucuronide [extracellular space] + proton [extracellular space] => Benzoic Acid Glucuronide [cytosol] + proton [cytosol]

119. beta-glucuronidase reaction product export Benzoate
   benzoate [cytosol] => benzoate [extracellular space]

120. Glucuronate transport in via proton symport (in),S-carboxy ibuprofen glucuronide
   S-carboxy ibuprofen glucuronide [extracellular space] + proton [extracellular space] => S-carboxy ibuprofen glucuronide [cytosol] + proton [cytosol]